# Starch and sucrose metabolism - Serratia sp. AS13
KEGG pathway sra00500
Organism: Serratia sp. AS13 (Prokaryotes > Bacteria > Enterobacteria > Serratia)
The steps and any description are KEGG's general ones. This genome's genes are matched to them by orthology.
Class: Metabolism > Carbohydrate metabolism

[Glycogen biosynthesis, glucose-1P => glycogen/starch (module M00854, complete in this genome)]
1) D-Glucose 1-phosphate => UDP-glucose. UTP + D-Glucose 1-phosphate <=> Diphosphate + UDP-glucose (R00289, EC 2.7.7.9). Catalysed by UTP--glucose-1-phosphate uridylyltransferase: SerAS13_1552, SerAS13_1553, SerAS13_2742.
2) UDP-glucose => Amylose. Reaction R00292. No gene is listed for this step.
3) From the substrate of step 1: D-Glucose 1-phosphate => ADP-glucose. ATP + D-Glucose 1-phosphate <=> Diphosphate + ADP-glucose (R00948, EC 2.7.7.27). Catalysed by glucose-1-phosphate adenylyltransferase: SerAS13_4738.
4) ADP-glucose => Amylose. ADP-glucose + Amylose <=> ADP + Amylose (R02421, EC 2.4.1.21). Catalysed by starch synthase: SerAS13_4737.
5) Amylose <=> Starch (R02110, EC 2.4.1.18). Catalysed by 1,4-alpha-glucan branching enzyme: SerAS13_4740.

[Glycogen degradation, glycogen => glucose-6P (module M00855, complete in this genome)]
1) Starch => D-Glucose 1-phosphate. Starch + Orthophosphate <=> Amylose + D-Glucose 1-phosphate (R02111, EC 2.4.1.1). Catalysed by glycogen phosphorylase: SerAS13_4725, SerAS13_4736; 4-alpha-glucanotransferase: SerAS13_4724; glycogen debranching enzyme: SerAS13_4739.
2) D-Glucose 1-phosphate <=> D-Glucose 6-phosphate (R08639, EC 5.4.2.2). Catalysed by phosphoglucomutase: SerAS13_1214.

[Further reactions]
  D-Glucose => D-Glucose 6-phosphate. ATP + D-Glucose <=> ADP + D-Glucose 6-phosphate (R00299, EC 2.7.1.2). Catalysed by glucokinase: SerAS13_3602.
  D-Glucose 6-phosphate <=> D-Fructose 6-phosphate (R00771, EC 5.3.1.9). Catalysed by glucose-6-phosphate isomerase: SerAS13_4580.
  UDP-glucose + D-Glucose 6-phosphate => alpha,alpha'-Trehalose 6-phosphate. UDP-glucose + alpha-D-Glucose 6-phosphate <=> UDP + alpha,alpha'-Trehalose 6-phosphate (R02737, EC 2.4.1.15). Catalysed by trehalose 6-phosphate synthase: SerAS13_0520.
  alpha,alpha'-Trehalose 6-phosphate => D-Glucose + D-Glucose 6-phosphate. H2O + alpha,alpha'-Trehalose 6-phosphate <=> D-Glucose + D-Glucose 6-phosphate (R00837, EC 3.2.1.122, 3.2.1.93). Catalysed by trehalose-6-phosphate hydrolase: SerAS13_0473; maltose-6'-phosphate glucosidase: SerAS13_2259, SerAS13_3822.
  alpha,alpha-Trehalose => alpha,alpha'-Trehalose 6-phosphate. alpha,alpha-Trehalose + Protein N(pi)-phospho-L-histidine <=> alpha,alpha'-Trehalose 6-phosphate + Protein histidine (R02780, EC 2.7.1.201). Catalysed by sugar PTS system EIIA component: SerAS13_3643; trehalose PTS system EIIBC or EIIBCA component: SerAS13_0475.
  Cellobiose => D-Glucose. Cellobiose + H2O <=> 2 D-Glucose (R00306, EC 3.2.1.21). Catalysed by beta-glucosidase: SerAS13_1344.
  Cellobiose => 6-Phospho-beta-D-glucosyl-(1,4)-D-glucose. Protein N(pi)-phospho-L-histidine + Cellobiose <=> Protein histidine + 6-Phospho-beta-D-glucosyl-(1,4)-D-glucose (R11172, EC 2.7.1.205). Catalysed by cellobiose PTS system EIIA component: SerAS13_2414, SerAS13_4364, SerAS13_4683; cellobiose PTS system EIIB component: SerAS13_0758, SerAS13_2411, SerAS13_4366; cellobiose PTS system EIIC component: SerAS13_0759, SerAS13_2412, SerAS13_4365.
  6-Phospho-beta-D-glucosyl-(1,4)-D-glucose => D-Glucose 6-phosphate + D-Glucose. 6-Phospho-beta-D-glucosyl-(1,4)-D-glucose + H2O <=> D-Glucose + D-Glucose 6-phosphate (R00839, EC 3.2.1.86). Catalysed by 6-phospho-beta-glucosidase: SerAS13_4684; 6-phospho-beta-glucosidase: SerAS13_0088, SerAS13_0512, SerAS13_0760, SerAS13_2283, SerAS13_2413, SerAS13_2484, SerAS13_4363.
  Cellodextrin => Cellobiose + D-Glucose. Cellodextrin + (n-2) H2O <=> (n-2) D-Glucose + Cellobiose (R02887, EC 3.2.1.21). Catalysed by beta-glucosidase: SerAS13_1344.
  Starch <=> Dextrin + Maltose (R02112, EC 3.2.1.1). Catalysed by alpha-amylase: SerAS13_0014, SerAS13_1364.
  Maltose => D-Glucose. Maltose + H2O <=> 2 D-Glucose (R00028, EC 3.2.1.20). Catalysed by alpha-glucosidase: SerAS13_0974, SerAS13_2517, SerAS13_3803.
  Maltose => Maltose 6'-phosphate. Protein N(pi)-phospho-L-histidine + Maltose <=> Protein histidine + Maltose 6'-phosphate (R04111, EC 2.7.1.208). Catalysed by alpha-glucoside PTS system EIICB component: SerAS13_1960, SerAS13_2260; sugar PTS system EIIA component: SerAS13_3643; maltose/glucose PTS system EIICB component: SerAS13_2218, SerAS13_3821.
  Maltose 6'-phosphate => D-Glucose + D-Glucose 6-phosphate. H2O + Maltose 6'-phosphate <=> D-Glucose + D-Glucose 6-phosphate (R00838, EC 3.2.1.122). Catalysed by maltose-6'-phosphate glucosidase: SerAS13_2259, SerAS13_3822.
  Maltose => D-Glucose + Amylose. Amylose + n D-Glucose <=> n Maltose (R05196, EC 2.4.1.25). Catalysed by 4-alpha-glucanotransferase: SerAS13_4724.
  Dextrin => D-Glucose. Dextrin + H2O <=> D-Glucose + Dextrin (R01791, EC 3.2.1.10). Catalysed by oligo-1,6-glucosidase: SerAS13_2262.
  Maltodextrin => Maltose. Maltodextrin + H2O <=> Maltose (R11262, EC 3.2.1.1). Catalysed by alpha-amylase: SerAS13_0014, SerAS13_1364.
  Sucrose => D-Glucose + D-Fructose. Sucrose + H2O <=> D-Fructose + D-Glucose (R00801, EC 3.2.1.10, 3.2.1.20, 3.2.1.26). Catalysed by oligo-1,6-glucosidase: SerAS13_2262; alpha-glucosidase: SerAS13_0974, SerAS13_2517, SerAS13_3803; beta-fructofuranosidase: SerAS13_2027, SerAS13_4351.
  D-Fructose => D-Fructose 6-phosphate. ATP + D-Fructose <=> ADP + D-Fructose 6-phosphate (R00760, EC 2.7.1.4). Catalysed by fructokinase: SerAS13_0958, SerAS13_4348.
  Sucrose => Sucrose 6-phosphate. Sucrose + Protein N(pi)-phospho-L-histidine <=> Sucrose 6-phosphate + Protein histidine (R00811, EC 2.7.1.211). Catalysed by sucrose PTS system EIIBCA or EIIBC component: SerAS13_3852, SerAS13_4350.
  Sucrose 6-phosphate => D-Fructose + D-Glucose 6-phosphate. Sucrose 6-phosphate + H2O <=> D-Fructose + D-Glucose 6-phosphate (R03921, EC 3.2.1.26). Catalysed by beta-fructofuranosidase: SerAS13_2027, SerAS13_4351.
  Isomaltose => D-Glucose. Isomaltose + H2O <=> alpha-D-Glucose + D-Glucose (R01718, EC 3.2.1.10). Catalysed by oligo-1,6-glucosidase: SerAS13_2262.
  UDP-glucose => Cellulose. UDP-glucose + Cellulose <=> UDP + Cellulose (R02889, EC 2.4.1.12). Catalysed by cellulose synthase (UDP-forming): SerAS13_0109.
  beta-D-Glucoside => D-Glucose. beta-D-Glucoside + H2O <=> D-Glucose + ROH (R03527, EC 3.2.1.21). Catalysed by beta-glucosidase: SerAS13_1344.

[Modules complete in this genome]
  Glycogen degradation, glycogen => glucose-6P (M00855)
  Glycogen biosynthesis, glucose-1P => glycogen/starch (M00854)
